L-isoleucine biosynthesis II in an organism or community that the file does not name
Subsystem of SRR22360818_bin.16 (ParkinsonLab/Chicken_microbiome), a genome-scale metabolic model of an organism or community that the file does not name. It holds 5 reactions and 2 genes.

1. 2,3-Dihydroxy-3-methylbutanoate hydro-lyase (rxn00898_c0), EC 4.2.1.9
   2,3-Dihydroxy-isovalerate → H2O + 3-Methyl-2-oxobutanoate  (cytosol)
   Genes: k141_5338_1854_199

2. ketol-acid reductoisomerase (2-Acetolactate) (rxn08764_c0), EC 1.1.1.86, 1.1.1.89
   H+ + NADPH + 2-Aceto-2-hydroxybutanoate ⇌ NADP + 2,3-Dihydroxy-3-methylvalerate  (cytosol)
   Genes: k141_15804_1091_105

3. (R)-2,3-Dihydroxy-3-methylpentanoate hydro-lyase (rxn03437_c0), EC 4.2.1.9
   2,3-Dihydroxy-3-methylvalerate → H2O + 3MOP  (cytosol)
   Genes: k141_5338_1854_199

4. dihydroxy-acid dehydratase (2,3-dihydroxy-3-methylpentanoate) (rxn09889_c0), EC 4.2.1.9
   2,3-Dihydroxy-3-methylvalerate → H2O + (R)-2-Oxo-3-methylpentanoate  (cytosol)
   Genes: k141_5338_1854_199

5. (R)-2,3-Dihydroxy-3-methylbutanoate hydro-lyase (rxn15467_c0), EC 4.2.1.9
   (2R)-2,3-dihydroxy-3-methylbutanoate → H2O + 3-Methyl-2-oxobutanoate  (cytosol)
   Genes: k141_5338_1854_199

Genes: k141_5338_1854_199, k141_15804_1091_105